Lysine degradation in Tenacibaculum dicentrarchi
Subsystem of KBase model GCF_001483385.1, a genome-scale metabolic model of Tenacibaculum dicentrarchi. It holds 3 reactions and 4 genes.
The model file names no subsystems; reactions are grouped by the subsystem or pathway that their identifiers have in BiGG, VMH, KEGG or MetaCyc, so a group may be only a fragment of its pathway.

1. 6-Amino-2-oxohexanoate cyclation
   2-Oxo-6-aminocaproate => H2O + H+ + delta1-Piperideine-2-carboxylate  (cytosol)

2. Butanoyl-CoA:(acceptor) 2,3-oxidoreductase, EC 1.3.1.44, 1.3.8.1
   NADH + H+ + Crotonyl-CoA => NAD + Butyryl-CoA  (cytosol)
   Genes: AUW17_RS09395 and AUW17_RS09550 and AUW17_RS02280

3. N6-(L-1,3-Dicarboxypropyl)-L-lysine:NAD+ oxidoreductase, EC 1.5.1.9
   H2O + NAD + Saccharopine <=> NADH + L-Glutamate + H+ + 2-Aminoadipate 6-semialdehyde  (cytosol)
   Genes: AUW17_RS09080

Genes: AUW17_RS09395, AUW17_RS09550, AUW17_RS02280, AUW17_RS09080